One subsystem of Enterobacter-Hormaechei (paromita98/RECONSTRUCTION-OF-GENOME-SCALE-METABOLIC-MODEL), a genome-scale metabolic model of Enterobacter hormaechei: 4 reactions and 3 genes.

1. hydrogen-peroxide:hydrogen-peroxide oxidoreductase, EC 1.11.1.6, 1.11.1.21
   2 H2O2 -> 2 H2O + O2  (cytosol)
   Genes: NZ_CP035385_1_1932781_1930724
   KEGG R00009; MetaNetX MNXR96455

2. methanol:hydrogen-peroxide oxidoreductase, EC 1.11.1.6, 1.11.1.21
   H2O2 + Methanol -> 2 H2O + Formaldehyde  (cytosol)
   Genes: NZ_CP035385_1_1932781_1930724
   KEGG R00602; MetaNetX MNXR103159

3. Hydorogen-peroxide:hydrogen-peroxide oxidoreductase, EC 1.11.1.6, 1.11.1.21
   4 O2 + 2 3-Hydroxyanthranilate -> 2 H+ + 2 H2O2 + 2 O2- + Cinnavalininate  (cytosol)
   Genes: NZ_CP035385_1_1932781_1930724

4. Superoxide:superoxide oxidoreductase, EC 1.15.1.1
   2 H+ + 2 O2- -> H2O2 + O2  (cytosol)
   Genes: NZ_CP035385_1_2020459_2019881 or NZ_CP035385_1_4737217_4736600

Subsystem: superoxide radicals degradation